Valine, leucine and isoleucine biosynthesis - Brevibacterium sp. JSBI002
KEGG pathway brej00290
Organism: Brevibacterium sp. JSBI002 (Prokaryotes > Bacteria > Actinomycetota > Brevibacterium)
Projected from a reference pathway through KEGG orthologs, so not all of it need apply to this organism.
Only part of this genome's gene assignments is listed here.
Class: Metabolism > Amino acid metabolism

Valine/isoleucine biosynthesis, pyruvate => valine / 2-oxobutanoate => isoleucine (module M00019, complete in this genome):
(1) Pyruvate => (S)-2-Acetolactate. (S)-2-Acetolactate + CO2 <=> 2 Pyruvate (R00226, EC 2.2.1.6). Catalysed by acetolactate synthase I/II/III large subunit: LJ362_11580, LJ362_12195; acetolactate synthase I/III small subunit: ilvN (LJ362_11575).
(2) (S)-2-Acetolactate <=> 3-Hydroxy-3-methyl-2-oxobutanoic acid (R05071, EC 1.1.1.86). Catalysed by ketol-acid reductoisomerase: ilvC (LJ362_11570).
(3) 3-Hydroxy-3-methyl-2-oxobutanoic acid <=> (R)-2,3-Dihydroxy-3-methylbutanoate. (R)-2,3-Dihydroxy-3-methylbutanoate + NADP+ <=> 3-Hydroxy-3-methyl-2-oxobutanoic acid + NADPH + H+ (R04440, EC 1.1.1.86). Catalysed by ketol-acid reductoisomerase: ilvC.
* Alternative to steps 2-3: (S)-2-Acetolactate => (R)-2,3-Dihydroxy-3-methylbutanoate. (R)-2,3-Dihydroxy-3-methylbutanoate + NADP+ <=> (S)-2-Acetolactate + NADPH + H+ (R04439, EC 1.1.1.86). Catalysed by ketol-acid reductoisomerase: ilvC.
(4) (R)-2,3-Dihydroxy-3-methylbutanoate => 3-Methyl-2-oxobutanoic acid. (R)-2,3-Dihydroxy-3-methylbutanoate <=> 3-Methyl-2-oxobutanoic acid + H2O (R04441, EC 4.2.1.9). Catalysed by dihydroxy-acid dehydratase: ilvD (LJ362_11665).
(5) 3-Methyl-2-oxobutanoic acid => L-Valine. Reaction R01214.
(6) New starting compound: 2-Oxobutanoate => (S)-2-Aceto-2-hydroxybutanoate. Pyruvate + 2-Oxobutanoate <=> (S)-2-Aceto-2-hydroxybutanoate + CO2 (R08648, EC 2.2.1.6). Catalysed by acetolactate synthase I/II/III large subunit: LJ362_11580, LJ362_12195; acetolactate synthase I/III small subunit: ilvN.
(7) (S)-2-Aceto-2-hydroxybutanoate <=> (R)-3-Hydroxy-3-methyl-2-oxopentanoate (R05069, EC 1.1.1.86). Catalysed by ketol-acid reductoisomerase: ilvC.
(8) (R)-3-Hydroxy-3-methyl-2-oxopentanoate <=> (R)-2,3-Dihydroxy-3-methylpentanoate. (R)-2,3-Dihydroxy-3-methylpentanoate + NADP+ <=> (R)-3-Hydroxy-3-methyl-2-oxopentanoate + NADPH + H+ (R05068, EC 1.1.1.86). Catalysed by ketol-acid reductoisomerase: ilvC.
(9) (R)-2,3-Dihydroxy-3-methylpentanoate => (S)-3-Methyl-2-oxopentanoic acid. (R)-2,3-Dihydroxy-3-methylpentanoate <=> (S)-3-Methyl-2-oxopentanoic acid + H2O (R05070, EC 4.2.1.9). Catalysed by dihydroxy-acid dehydratase: ilvD.
(10) (S)-3-Methyl-2-oxopentanoic acid => L-Isoleucine. Reaction R02199.

Leucine biosynthesis, 2-oxoisovalerate => 2-oxoisocaproate (module M00432, complete in this genome):
(1) 3-Methyl-2-oxobutanoic acid + Acetyl-CoA => alpha-Isopropylmalate. alpha-Isopropylmalate + CoA <=> Acetyl-CoA + 3-Methyl-2-oxobutanoic acid + H2O (R01213, EC 2.3.3.13). Catalysed by 2-isopropylmalate synthase: leuA (LJ362_09540).
(2) alpha-Isopropylmalate <=> (2R,3S)-3-Isopropylmalate. alpha-Isopropylmalate <=> 2-Isopropylmaleate + H2O (R03968, EC 4.2.1.33). Catalysed by 3-isopropylmalate/(R)-2-methylmalate dehydratase large subunit: leuC (LJ362_11395); 3-isopropylmalate/(R)-2-methylmalate dehydratase small subunit: leuD (LJ362_11390). Then: (2R,3S)-3-Isopropylmalate <=> 2-Isopropylmaleate + H2O (R04001, EC 4.2.1.33). Catalysed by 3-isopropylmalate/(R)-2-methylmalate dehydratase large subunit: leuC; 3-isopropylmalate/(R)-2-methylmalate dehydratase small subunit: leuD.
(3) (2R,3S)-3-Isopropylmalate => 4-Methyl-2-oxopentanoate. (2R,3S)-3-Isopropylmalate + NAD+ <=> (2S)-2-Isopropyl-3-oxosuccinate + NADH + H+ (R04426, EC 1.1.1.85). Catalysed by 3-isopropylmalate dehydrogenase: LJ362_11545. Then: 4-Methyl-2-oxopentanoate + CO2 <=> (2S)-2-Isopropyl-3-oxosuccinate (R01652). Non-enzymatic.

Isoleucine biosynthesis, pyruvate => 2-oxobutanoate (module M00535, partly present):
(1) Pyruvate => (R)-2-Methylmalate. Reaction R07399.
(2) (R)-2-Methylmalate => 2-Methylmaleate. (R)-2-Methylmalate <=> 2-Methylmaleate + H2O (R03896, EC 4.2.1.35). Catalysed by 3-isopropylmalate/(R)-2-methylmalate dehydratase large subunit: leuC; 3-isopropylmalate/(R)-2-methylmalate dehydratase small subunit: leuD.
(3) 2-Methylmaleate => D-erythro-3-Methylmalate. 2-Methylmaleate + H2O <=> D-erythro-3-Methylmalate (R03898, EC 4.2.1.35). Catalysed by 3-isopropylmalate/(R)-2-methylmalate dehydratase large subunit: leuC; 3-isopropylmalate/(R)-2-methylmalate dehydratase small subunit: leuD.
(4) D-erythro-3-Methylmalate => 2-Oxobutanoate. 2-Oxobutanoate + CO2 + NADH + H+ <=> D-erythro-3-Methylmalate + NAD+ (R00994, EC 1.1.1.85). Catalysed by 3-isopropylmalate dehydrogenase: LJ362_11545.

Modules complete in this genome:
* Valine/isoleucine biosynthesis, pyruvate => valine / 2-oxobutanoate => isoleucine (M00019)
* Isoleucine biosynthesis, threonine => 2-oxobutanoate => isoleucine (M00570)
* Leucine biosynthesis, 2-oxoisovalerate => 2-oxoisocaproate (M00432)
